BiGGr 562_29101: Pentose phosphate pathway
Organism: Escherichia coli (genome 562.29101)
12 reactions and 13 genes.
The model file names no subsystems; reactions are grouped by the subsystem or pathway that their identifiers have in BiGG, VMH, KEGG or MetaCyc, so a group may be only a fragment of its pathway.

- D-glucopyranose 6-phosphate(2-) + NADP(3-) <-> 6-O-phosphonato-D-glucono-1,5-lactone(2-) + hydron + NADPH(4-) in the cytosol. glucose 6-phosphate dehydrogenase (EC 1.1.1.363, 1.1.1.49), encoded by HEONIOLP_05038.
- 6-O-phosphonato-D-glucono-1,5-lactone(2-) + H2O -> 6-phosphonatooxy-D-gluconate + hydron in the cytosol. 6-phosphogluconolactonase (EC 3.1.1.31), encoded by HEONIOLP_04589.
- 6-phosphonatooxy-D-gluconate -> 2-dehydro-3-deoxy-6-phosphonato-D-gluconate(3-) + H2O in the cytosol. 6-phosphogluconate dehydratase (EC 4.2.1.12), encoded by HEONIOLP_05039.
- 2-dehydro-3-deoxy-6-phosphonato-D-gluconate(3-) -> glyceraldehyde 3-phosphate(2-) + pyruvate in the cytosol. 2-dehydro-3-deoxy-phosphogluconate aldolase (EC 4.1.2.14, 4.1.2.55), encoded by HEONIOLP_05040.
- glyceraldehyde 3-phosphate(2-) + sedoheptulose 7-phosphate(2-) <-> D-erythrose 4-phosphate(2-) + beta-D-fructofuranose 6-phosphate(2-) in the cytosol. transaldolase (EC 2.2.1.2), encoded by HEONIOLP_03836 or HEONIOLP_01648.
- sedoheptulose 1,7-bisphosphate(4-) <-> glycerone phosphate(2-) + D-erythrose 4-phosphate(2-) in the cytosol. Sedoheptulose 1,7-bisphosphate D-glyceraldehyde-3-phosphate-lyase (EC 4.1.2, 4.1.2.13), encoded by HEONIOLP_02116.
- D-erythrose 4-phosphate(2-) + D-xylulose 5-phosphate(2-) <-> beta-D-fructofuranose 6-phosphate(2-) + glyceraldehyde 3-phosphate(2-) in the cytosol. transketolase (EC 2.2.1.1), encoded by HEONIOLP_02131 or HEONIOLP_01649.
- D-ribofuranose 5-phosphate(2-) + D-xylulose 5-phosphate(2-) <-> glyceraldehyde 3-phosphate(2-) + sedoheptulose 7-phosphate(2-) in the cytosol. transketolase (EC 2.2.1.1), encoded by HEONIOLP_02131 or HEONIOLP_01649.
- ATP(4-) + sedoheptulose 7-phosphate(2-) -> ADP(3-) + hydron + sedoheptulose 1,7-bisphosphate(4-) in the cytosol. phosphofructokinase (s7p) (EC 2.7.1, 2.7.1.11), encoded by HEONIOLP_03262.
- 6-phosphonatooxy-D-gluconate + NADP(3-) -> CO2 + NADPH(4-) + D-ribulose 5-phosphate(2-) in the cytosol. phosphogluconate dehydrogenase (EC 1.1.1.351, 1.1.1.44), encoded by HEONIOLP_01202.
- D-ribulose 5-phosphate(2-) <-> D-xylulose 5-phosphate(2-) in the cytosol. ribulose 5-phosphate 3-epimerase (EC 5.1.3.1), encoded by HEONIOLP_02569.
- D-ribofuranose 5-phosphate(2-) <-> D-ribulose 5-phosphate(2-) in the cytosol. ribose-5-phosphate isomerase (EC 5.3.1.6), encoded by HEONIOLP_02088.